One subsystem of Penicillium chrysogenum genome-scale model (SysBioChalmers/RAVEN), a genome-scale metabolic model of Penicillium chrysogenum: 28 reactions and 13 genes.

1. acyl-CoA dehydrogenase, EC 1.3.99.3
   FAD + heptadecanoyl-CoA => FADH2 + trans-heptadec-2-enoyl-CoA  (mitochondria)
   Genes: Pc12g08530 or Pc14g00140 or Pc21g19000 or Pc20g15640 or Pc22g22700
   Evidence: PMID 16978390, 18820685, 19156454
   Note: manually reconstructed FA metabolism. Based a lot on CELLO since there are many very similar genes. Compared to the type of reactions in the HMM model, blast and CELLO. Some gene assignments could be wrong

2. enoyl-CoA hydratase, EC 4.2.1.17
   H2O + trans-heptadec-2-enoyl-CoA <=> 3-hydroxyheptadecanoyl-CoA  (mitochondria)
   Genes: Pc22g21270 or Pc22g20810
   Evidence: PMID 16978390, 18820685
   Note: manually reconstructed FA metabolism. Based a lot on CELLO since there are many very similar genes. Compared to the type of reactions in the HMM model, blast and CELLO. Some gene assignments could be wrong

3. 3-hydroxyacyl-CoA dehydrogenase, EC 1.1.1.35
   3-hydroxyheptadecanoyl-CoA + NAD(+) => 3-oxoheptadecanoyl-CoA + NADH  (mitochondria)
   Genes: Pc13g06830 or Pc19g00460 or Pc19g00500 or Pc21g05290
   Evidence: PMID 19271269
   Note: manually reconstructed FA metabolism. Based a lot on CELLO since there are many very similar genes. Compared to the type of reactions in the HMM model, blast and CELLO. Some gene assignments could be wrong

4. 3-ketoacyl-CoA thiolase, EC 2.3.1.16
   3-oxoheptadecanoyl-CoA + CoA => acetyl-CoA + pentadecanoyl-CoA  (mitochondria)
   Genes: Pc13g12930 or Pc21g04680
   Evidence: PMID 2120195, 5867654, 18820685
   Note: manually reconstructed FA metabolism. Based a lot on CELLO since there are many very similar genes. Compared to the type of reactions in the HMM model, blast and CELLO. Some gene assignments could be wrong

5. acyl-CoA dehydrogenase, EC 1.3.99.3
   FAD + pentadecanoyl-CoA => FADH2 + trans-pentadec-2-enoyl-CoA  (mitochondria)
   Genes: Pc12g08530 or Pc14g00140 or Pc21g19000 or Pc20g15640 or Pc22g22700
   Evidence: PMID 16978390, 18820685, 19156454
   Note: manually reconstructed FA metabolism. Based a lot on CELLO since there are many very similar genes. Compared to the type of reactions in the HMM model, blast and CELLO. Some gene assignments could be wrong

6. enoyl-CoA hydratase, EC 4.2.1.17
   H2O + trans-pentadec-2-enoyl-CoA <=> 3-hydroxypentadecanoyl-CoA  (mitochondria)
   Genes: Pc22g21270 or Pc22g20810
   Evidence: PMID 16978390, 18820685
   Note: manually reconstructed FA metabolism. Based a lot on CELLO since there are many very similar genes. Compared to the type of reactions in the HMM model, blast and CELLO. Some gene assignments could be wrong

7. 3-hydroxyacyl-CoA dehydrogenase, EC 1.1.1.35
   3-hydroxypentadecanoyl-CoA + NAD(+) => 3-oxopentadecanoyl-CoA + NADH  (mitochondria)
   Genes: Pc13g06830 or Pc19g00460 or Pc19g00500 or Pc21g05290
   Evidence: PMID 19271269
   Note: manually reconstructed FA metabolism. Based a lot on CELLO since there are many very similar genes. Compared to the type of reactions in the HMM model, blast and CELLO. Some gene assignments could be wrong

8. 3-ketoacyl-CoA thiolase, EC 2.3.1.16
   3-oxopentadecanoyl-CoA + CoA => acetyl-CoA + tridecanoyl-CoA  (mitochondria)
   Genes: Pc13g12930 or Pc21g04680
   Evidence: PMID 2120195, 5867654, 18820685
   Note: manually reconstructed FA metabolism. Based a lot on CELLO since there are many very similar genes. Compared to the type of reactions in the HMM model, blast and CELLO. Some gene assignments could be wrong

9. acyl-CoA dehydrogenase, EC 1.3.99.3
   FAD + tridecanoyl-CoA => FADH2 + trans-tridec-2-enoyl-CoA  (mitochondria)
   Genes: Pc12g08530 or Pc14g00140 or Pc21g19000 or Pc20g15640 or Pc22g22700
   Evidence: PMID 16978390, 18820685, 19156454
   Note: manually reconstructed FA metabolism. Based a lot on CELLO since there are many very similar genes. Compared to the type of reactions in the HMM model, blast and CELLO. Some gene assignments could be wrong

10. enoyl-CoA hydratase, EC 4.2.1.17
   H2O + trans-tridec-2-enoyl-CoA <=> 3-hydroxytridecanoyl-CoA  (mitochondria)
   Genes: Pc22g21270 or Pc22g20810
   Evidence: PMID 16978390, 18820685
   Note: manually reconstructed FA metabolism. Based a lot on CELLO since there are many very similar genes. Compared to the type of reactions in the HMM model, blast and CELLO. Some gene assignments could be wrong

11. 3-hydroxyacyl-CoA dehydrogenase, EC 1.1.1.35
   3-hydroxytridecanoyl-CoA + NAD(+) => 3-oxotridecanoyl-CoA + NADH  (mitochondria)
   Genes: Pc13g06830 or Pc19g00460 or Pc19g00500 or Pc21g05290
   Evidence: PMID 19271269
   Note: manually reconstructed FA metabolism. Based a lot on CELLO since there are many very similar genes. Compared to the type of reactions in the HMM model, blast and CELLO. Some gene assignments could be wrong

12. 3-ketoacyl-CoA thiolase, EC 2.3.1.16
   3-oxotridecanoyl-CoA + CoA => acetyl-CoA + undecanoyl-CoA  (mitochondria)
   Genes: Pc13g12930 or Pc21g04680
   Evidence: PMID 2120195, 5867654, 18820685
   Note: manually reconstructed FA metabolism. Based a lot on CELLO since there are many very similar genes. Compared to the type of reactions in the HMM model, blast and CELLO. Some gene assignments could be wrong

13. acyl-CoA dehydrogenase, EC 1.3.99.3
   FAD + undecanoyl-CoA => FADH2 + trans-undec-2-enoyl-CoA  (mitochondria)
   Genes: Pc12g08530 or Pc14g00140 or Pc21g19000 or Pc20g15640 or Pc22g22700
   Evidence: PMID 16978390, 18820685, 19156454
   Note: manually reconstructed FA metabolism. Based a lot on CELLO since there are many very similar genes. Compared to the type of reactions in the HMM model, blast and CELLO. Some gene assignments could be wrong

14. enoyl-CoA hydratase, EC 4.2.1.17
   H2O + trans-undec-2-enoyl-CoA <=> 3-hydroxyundecanoyl-CoA  (mitochondria)
   Genes: Pc22g21270 or Pc22g20810
   Evidence: PMID 16978390, 18820685
   Note: manually reconstructed FA metabolism. Based a lot on CELLO since there are many very similar genes. Compared to the type of reactions in the HMM model, blast and CELLO. Some gene assignments could be wrong

15. 3-hydroxyacyl-CoA dehydrogenase, EC 1.1.1.35
   3-hydroxyundecanoyl-CoA + NAD(+) => 3-oxoundecanoyl-CoA + NADH  (mitochondria)
   Genes: Pc13g06830 or Pc19g00460 or Pc19g00500 or Pc21g05290
   Evidence: PMID 19271269
   Note: manually reconstructed FA metabolism. Based a lot on CELLO since there are many very similar genes. Compared to the type of reactions in the HMM model, blast and CELLO. Some gene assignments could be wrong

16. 3-ketoacyl-CoA thiolase, EC 2.3.1.16
   3-oxoundecanoyl-CoA + CoA => acetyl-CoA + nonanoyl-CoA  (mitochondria)
   Genes: Pc13g12930 or Pc21g04680
   Evidence: PMID 2120195, 5867654, 18820685
   Note: manually reconstructed FA metabolism. Based a lot on CELLO since there are many very similar genes. Compared to the type of reactions in the HMM model, blast and CELLO. Some gene assignments could be wrong

17. acyl-CoA dehydrogenase, EC 1.3.99.3
   FAD + nonanoyl-CoA => FADH2 + trans-non-2-enoyl-CoA  (mitochondria)
   Genes: Pc12g08530 or Pc14g00140 or Pc21g19000 or Pc20g15640 or Pc22g22700
   Evidence: PMID 16978390, 18820685, 19156454
   Note: manually reconstructed FA metabolism. Based a lot on CELLO since there are many very similar genes. Compared to the type of reactions in the HMM model, blast and CELLO. Some gene assignments could be wrong

18. enoyl-CoA hydratase, EC 4.2.1.17
   H2O + trans-non-2-enoyl-CoA <=> 3-hydroxynonanoyl-CoA  (mitochondria)
   Genes: Pc22g21270 or Pc22g20810
   Evidence: PMID 16978390, 18820685
   Note: manually reconstructed FA metabolism. Based a lot on CELLO since there are many very similar genes. Compared to the type of reactions in the HMM model, blast and CELLO. Some gene assignments could be wrong

19. 3-hydroxyacyl-CoA dehydrogenase, EC 1.1.1.35
   3-hydroxynonanoyl-CoA + NAD(+) => 3-oxononanoyl-CoA + NADH  (mitochondria)
   Genes: Pc13g06830 or Pc19g00460 or Pc19g00500 or Pc21g05290
   Evidence: PMID 19271269
   Note: manually reconstructed FA metabolism. Based a lot on CELLO since there are many very similar genes. Compared to the type of reactions in the HMM model, blast and CELLO. Some gene assignments could be wrong

20. 3-ketoacyl-CoA thiolase, EC 2.3.1.16
   3-oxononanoyl-CoA + CoA => acetyl-CoA + heptanoyl-CoA  (mitochondria)
   Genes: Pc13g12930 or Pc21g04680
   Evidence: PMID 2120195, 5867654, 18820685
   Note: manually reconstructed FA metabolism. Based a lot on CELLO since there are many very similar genes. Compared to the type of reactions in the HMM model, blast and CELLO. Some gene assignments could be wrong

21. acyl-CoA dehydrogenase, EC 1.3.99.3
   FAD + heptanoyl-CoA => FADH2 + trans-hept-2-enoyl-CoA  (mitochondria)
   Genes: Pc12g08530 or Pc14g00140 or Pc21g19000 or Pc20g15640 or Pc22g22700
   Evidence: PMID 16978390, 18820685, 19156454
   Note: manually reconstructed FA metabolism. Based a lot on CELLO since there are many very similar genes. Compared to the type of reactions in the HMM model, blast and CELLO. Some gene assignments could be wrong

22. enoyl-CoA hydratase, EC 4.2.1.17
   H2O + trans-hept-2-enoyl-CoA <=> 3-hydroxyheptanoyl-CoA  (mitochondria)
   Genes: Pc22g21270 or Pc22g20810
   Evidence: PMID 16978390, 18820685
   Note: manually reconstructed FA metabolism. Based a lot on CELLO since there are many very similar genes. Compared to the type of reactions in the HMM model, blast and CELLO. Some gene assignments could be wrong

23. 3-hydroxyacyl-CoA dehydrogenase, EC 1.1.1.35
   3-hydroxyheptanoyl-CoA + NAD(+) => 3-oxoheptanoyl-CoA + NADH  (mitochondria)
   Genes: Pc13g06830 or Pc19g00460 or Pc19g00500 or Pc21g05290
   Evidence: PMID 19271269
   Note: manually reconstructed FA metabolism. Based a lot on CELLO since there are many very similar genes. Compared to the type of reactions in the HMM model, blast and CELLO. Some gene assignments could be wrong

24. 3-ketoacyl-CoA thiolase, EC 2.3.1.16
   3-oxoheptanoyl-CoA + CoA => acetyl-CoA + pentanoyl-CoA  (mitochondria)
   Genes: Pc13g12930 or Pc21g04680
   Evidence: PMID 2120195, 5867654, 18820685
   Note: manually reconstructed FA metabolism. Based a lot on CELLO since there are many very similar genes. Compared to the type of reactions in the HMM model, blast and CELLO. Some gene assignments could be wrong

25. acyl-CoA dehydrogenase, EC 1.3.99.3
   FAD + pentanoyl-CoA => FADH2 + trans-pent-2-enoyl-CoA  (mitochondria)
   Genes: Pc12g08530 or Pc14g00140 or Pc21g19000 or Pc20g15640 or Pc22g22700
   Evidence: PMID 16978390, 18820685, 19156454
   Note: manually reconstructed FA metabolism. Based a lot on CELLO since there are many very similar genes. Compared to the type of reactions in the HMM model, blast and CELLO. Some gene assignments could be wrong

26. enoyl-CoA hydratase, EC 4.2.1.17
   H2O + trans-pent-2-enoyl-CoA <=> 3-hydroxypentanoyl-CoA  (mitochondria)
   Genes: Pc22g21270 or Pc22g20810
   Evidence: PMID 16978390, 18820685
   Note: manually reconstructed FA metabolism. Based a lot on CELLO since there are many very similar genes. Compared to the type of reactions in the HMM model, blast and CELLO. Some gene assignments could be wrong

27. 3-hydroxyacyl-CoA dehydrogenase, EC 1.1.1.35
   3-hydroxypentanoyl-CoA + NAD(+) => 3-oxopentanoyl-CoA + NADH  (mitochondria)
   Genes: Pc13g06830 or Pc19g00460 or Pc19g00500 or Pc21g05290
   Evidence: PMID 19271269
   Note: manually reconstructed FA metabolism. Based a lot on CELLO since there are many very similar genes. Compared to the type of reactions in the HMM model, blast and CELLO. Some gene assignments could be wrong

28. 3-ketoacyl-CoA thiolase, EC 2.3.1.16
   3-oxopentanoyl-CoA + CoA => acetyl-CoA + propionyl-CoA  (mitochondria)
   Genes: Pc13g12930 or Pc21g04680
   Evidence: PMID 2120195, 5867654, 18820685
   Note: manually reconstructed FA metabolism. Based a lot on CELLO since there are many very similar genes. Compared to the type of reactions in the HMM model, blast and CELLO. Some gene assignments could be wrong

Subsystem: Mitochondrial beta oxidation (uneven)